Pathway: Metabolic pathways - Anopheles albimanus (part 3 of 9)
KEGG pathway aali01100
Organism: Anopheles albimanus (Eukaryotes > Animals > Insects > Diptera)
Genes are placed on KEGG's reference pathway by orthology. The organism may not use every step.

Pyrimidine degradation, uracil => beta-alanine, thymine => 3-aminoisobutanoate (module M00046, complete in this genome):
6. (R)-3-Ureidoisobutyrate <=> (R)-3-Amino-2-methylpropanoate. (R)-3-Ureidoisobutyrate + H2O <=> (R)-3-Amino-2-methylpropanoate + CO2 + Ammonia (R04666, EC 3.5.1.6). Catalysed by beta-ureidopropionase: 118461246.

Tetrahydrobiopterin biosynthesis, GTP => BH4 (module M00842, complete in this genome):
1. GTP <=> Formamidopyrimidine nucleoside triphosphate. GTP + H2O <=> Formamidopyrimidine nucleoside triphosphate (R00428, EC 3.5.4.16). Catalysed by GTP cyclohydrolase IA: Pu (118464206).
2. Formamidopyrimidine nucleoside triphosphate <=> 2,5-Diaminopyrimidine nucleoside triphosphate. Formamidopyrimidine nucleoside triphosphate + H2O <=> 2,5-Diaminopyrimidine nucleoside triphosphate + Formate (R05046, EC 3.5.4.16). Catalysed by GTP cyclohydrolase IA: Pu.
3. 2,5-Diaminopyrimidine nucleoside triphosphate <=> 2,5-Diamino-6-(5'-triphosphoryl-3',4'-trihydroxy-2'-oxopentyl)-amino-4-oxopyrimidine (R05048, EC 3.5.4.16). Catalysed by GTP cyclohydrolase IA: Pu.
4. 2,5-Diamino-6-(5'-triphosphoryl-3',4'-trihydroxy-2'-oxopentyl)-amino-4-oxopyrimidine <=> 7,8-Dihydroneopterin 3'-triphosphate. 7,8-Dihydroneopterin 3'-triphosphate + H2O <=> 2,5-Diamino-6-(5'-triphosphoryl-3',4'-trihydroxy-2'-oxopentyl)-amino-4-oxopyrimidine (R04639, EC 3.5.4.16). Catalysed by GTP cyclohydrolase IA: Pu.
5. 7,8-Dihydroneopterin 3'-triphosphate <=> 6-Pyruvoyltetrahydropterin. 7,8-Dihydroneopterin 3'-triphosphate <=> 6-Pyruvoyltetrahydropterin + Triphosphate (R04286, EC 4.2.3.12). Catalysed by 6-pyruvoyltetrahydropterin/6-carboxytetrahydropterin synthase: purple (118468751).
6. 6-Pyruvoyltetrahydropterin <=> Tetrahydrobiopterin. Tetrahydrobiopterin + 2 NADP+ <=> 6-Pyruvoyltetrahydropterin + 2 NADPH + 2 H+ (R08208, EC 1.1.1.153). Catalysed by sepiapterin reductase: 118457670.

Pyrimidine deoxyribonucleotide biosynthesis, UDP => dTTP (module M00938, complete in this genome):
1. UDP <=> dUDP. Reaction R02018 (RnrL, RnrS), as in step 7 of module M00053.
2. dUDP <=> dUTP. Reaction R02331 (118463467, awd), as in step 8 of module M00053.
3. dUTP <=> dUMP. dUTP + H2O <=> dUMP + Diphosphate (R02100, EC 3.6.1.23). Catalysed by dUTP diphosphatase: dUTPase (118456915).
4. dUMP <=> dTMP. dUMP + 5,10-Methylenetetrahydrofolate <=> Dihydrofolate + dTMP (R02101, EC 2.1.1.45). Catalysed by thymidylate synthase: 118467060.
5. dTMP <=> dTDP. ATP + dTMP <=> ADP + dTDP (R02094, EC 2.7.4.9). Catalysed by dTMP kinase: 118466189.
6. dTDP <=> dTTP. ATP + dTDP <=> ADP + dTTP (R02093, EC 2.7.4.6). Catalysed by nucleoside-diphosphate kinase: 118463467, awd.

Guanine ribonucleotide biosynthesis, IMP => GDP,GTP (module M00050, complete in this genome):
1. IMP <=> Xanthosine 5'-phosphate. IMP + NAD+ + H2O <=> Xanthosine 5'-phosphate + NADH + H+ (R01130, EC 1.1.1.205). Catalysed by IMP dehydrogenase: ras (118464297).
2. Xanthosine 5'-phosphate <=> GMP. ATP + Xanthosine 5'-phosphate + Ammonia <=> AMP + Diphosphate + GMP (R01230, EC 6.3.5.2). Catalysed by GMP synthase (glutamine-hydrolysing): bur (118456980). Alternatively: ATP + Xanthosine 5'-phosphate + L-Glutamine + H2O <=> AMP + Diphosphate + GMP + L-Glutamate (R01231, EC 6.3.5.2). Catalysed by GMP synthase (glutamine-hydrolysing): bur.
3. GMP <=> GDP. ATP + GMP <=> ADP + GDP (R00332, EC 2.7.4.8). Catalysed by guanylate kinase: 118464156.
4. GDP <=> GTP. ATP + GDP <=> ADP + GTP (R00330, EC 2.7.4.6). Catalysed by nucleoside-diphosphate kinase: 118463467, awd.

Pyrimidine ribonucleotide biosynthesis, UMP => UDP/UTP,CDP/CTP (module M00052, complete in this genome):
1. UMP <=> UDP. ATP + UMP <=> ADP + UDP (R00158, EC 2.7.4.14). Catalysed by UMP-CMP kinase: Dak1 (118461151).
2. UDP <=> UTP. ATP + UDP <=> ADP + UTP (R00156, EC 2.7.4.6). Catalysed by nucleoside-diphosphate kinase: 118463467, awd.
3. UTP <=> CTP. ATP + UTP + Ammonia <=> ADP + Orthophosphate + CTP (R00571, EC 6.3.4.2). Catalysed by CTP synthase: Ctps (118457869). Alternatively: ATP + UTP + L-Glutamine + H2O <=> ADP + Orthophosphate + CTP + L-Glutamate (R00573, EC 6.3.4.2). Catalysed by CTP synthase: Ctps.
4. CTP <=> CDP. ATP + CDP <=> ADP + CTP (R00570, EC 2.7.4.6). Catalysed by nucleoside-diphosphate kinase: 118463467, awd.

C1-unit interconversion, eukaryotes (module M00141, complete in this genome):
1. Tetrahydrofolate <=> 5,10-Methylenetetrahydrofolate. 5,10-Methylenetetrahydrofolate + Glycine + H2O <=> Tetrahydrofolate + L-Serine (R00945, EC 2.1.2.1). Catalysed by glycine hydroxymethyltransferase: Shmt (118466157).
2. 5,10-Methylenetetrahydrofolate <=> 5,10-Methenyltetrahydrofolate. 5,10-Methylenetetrahydrofolate + NADP+ <=> 5,10-Methenyltetrahydrofolate + NADPH (R01220, EC 1.5.1.5). Catalysed by methylenetetrahydrofolate dehydrogenase (NADP+) / methenyltetrahydrofolate cyclohydrolase / formyltetrahydrofolate synthetase: pug (118460080). Alternatively: 5,10-Methylenetetrahydrofolate + NAD+ <=> 5,10-Methenyltetrahydrofolate + NADH (R01218, EC 1.5.1.15). Catalysed by methylenetetrahydrofolate dehydrogenase(NAD+) / 5,10-methenyltetrahydrofolate cyclohydrolase: Nmdmc (118466195).
3. 5,10-Methenyltetrahydrofolate <=> 10-Formyltetrahydrofolate. 5,10-Methenyltetrahydrofolate + H2O <=> 10-Formyltetrahydrofolate + H+ (R01655, EC 3.5.4.9). Catalysed by methylenetetrahydrofolate dehydrogenase (NADP+) / methenyltetrahydrofolate cyclohydrolase / formyltetrahydrofolate synthetase: pug; methylenetetrahydrofolate dehydrogenase(NAD+) / 5,10-methenyltetrahydrofolate cyclohydrolase: Nmdmc.
4. 10-Formyltetrahydrofolate <=> Tetrahydrofolate. Tetrahydrofolate + Formate + ATP <=> ADP + Orthophosphate + 10-Formyltetrahydrofolate (R00943, EC 6.3.4.3). Catalysed by methylenetetrahydrofolate dehydrogenase (NADP+) / methenyltetrahydrofolate cyclohydrolase / formyltetrahydrofolate synthetase: pug.

Tyrosine degradation, tyrosine => homogentisate (module M00044, complete in this genome):
1. L-Tyrosine <=> 3-(4-Hydroxyphenyl)pyruvate. L-Tyrosine + 2-Oxoglutarate <=> 3-(4-Hydroxyphenyl)pyruvate + L-Glutamate (R00734, EC 2.6.1.1, 2.6.1.5). Catalysed by tyrosine aminotransferase: Tat (118457580); aspartate aminotransferase, cytoplasmic: Got1 (118461800); aspartate aminotransferase, mitochondrial: Got2 (118457692).
2. 3-(4-Hydroxyphenyl)pyruvate <=> Homogentisate. 3-(4-Hydroxyphenyl)pyruvate + Oxygen <=> Homogentisate + CO2 (R02521, EC 1.13.11.27). Catalysed by 4-hydroxyphenylpyruvate dioxygenase: 118465463.
3. Homogentisate <=> 4-Maleylacetoacetate. Homogentisate + Oxygen <=> 4-Maleylacetoacetate (R02519, EC 1.13.11.5). Catalysed by homogentisate 1,2-dioxygenase: hgo (118456452).
4. 4-Maleylacetoacetate <=> 4-Fumarylacetoacetate (R03181, EC 5.2.1.2). Catalysed by maleylacetoacetate isomerase: 118457122.
5. 4-Fumarylacetoacetate <=> Acetoacetate + Fumarate. Acetoacetate + Fumarate <=> 4-Fumarylacetoacetate + H2O (R01364, EC 3.7.1.2). Catalysed by fumarylacetoacetase: Faa (118462858).

Coenzyme A biosynthesis, pantothenate => CoA (module M00120, complete in this genome):
1. Pantothenate <=> D-4'-Phosphopantothenate. ATP + Pantothenate <=> ADP + D-4'-Phosphopantothenate (R03018, EC 2.7.1.33). Catalysed by type II pantothenate kinase: 118460017, fbl (118465971).
2. D-4'-Phosphopantothenate <=> (R)-4'-Phosphopantothenoyl-L-cysteine. ATP + D-4'-Phosphopantothenate + L-Cysteine <=> AMP + Diphosphate + (R)-4'-Phosphopantothenoyl-L-cysteine (R04230, EC 6.3.2.51). Catalysed by phosphopantothenate---cysteine ligase (ATP): Ppcs (118460159).
3. (R)-4'-Phosphopantothenoyl-L-cysteine <=> Pantetheine 4'-phosphate. (R)-4'-Phosphopantothenoyl-L-cysteine <=> Pantetheine 4'-phosphate + CO2 (R03269, EC 4.1.1.36). Catalysed by phosphopantothenoylcysteine decarboxylase: Ppcdc (118465438).
4. Pantetheine 4'-phosphate <=> Dephospho-CoA. ATP + Pantetheine 4'-phosphate <=> Diphosphate + Dephospho-CoA (R03035, EC 2.7.7.3). Catalysed by phosphopantetheine adenylyltransferase / dephospho-CoA kinase: Ppat-Dpck (118464782).
5. Dephospho-CoA <=> CoA. ATP + Dephospho-CoA <=> ADP + CoA (R00130, EC 2.7.1.24). Catalysed by phosphopantetheine adenylyltransferase / dephospho-CoA kinase: Ppat-Dpck.

Sphingosine biosynthesis (module M00099, complete in this genome):
1. Palmitoyl-CoA <=> 3-Dehydrosphinganine. Palmitoyl-CoA + L-Serine <=> 3-Dehydrosphinganine + CoA + CO2 (R01281, EC 2.3.1.50). Catalysed by serine palmitoyltransferase: lace (118459756), Spt-I (118465165).
2. 3-Dehydrosphinganine <=> Sphinganine. Sphinganine + NADP+ <=> 3-Dehydrosphinganine + NADPH + H+ (R02978, EC 1.1.1.102). Catalysed by 3-dehydrosphinganine reductase: Kdsr (118460279).
3. Sphinganine <=> Dihydroceramide. Acyl-CoA + Sphinganine <=> CoA + Dihydroceramide (R06517, EC 2.3.1.291). Catalysed by sphingoid base N-palmitoyltransferase: 118468545.
4. Dihydroceramide <=> N-Acylsphingosine. Dihydroceramide + 2 Ferrocytochrome b5 + Oxygen + 2 H+ <=> N-Acylsphingosine + 2 Ferricytochrome b5 + 2 H2O (R06519, EC 1.14.19.17). Catalysed by sphingolipid 4-desaturase/C4-monooxygenase: 118466044, 118466046.
5. N-Acylsphingosine <=> Sphingosine. N-Acylsphingosine + H2O <=> Fatty acid + Sphingosine (R01494, EC 3.5.1.23). Catalysed by alkaline ceramidase: bwa (118468750); neutral ceramidase: 118457223, CDase (118459147).

Molybdenum cofactor biosynthesis, GTP => molybdenum cofactor (module M00880, complete in this genome):
1. GTP <=> (8S)-3',8-Cyclo-7,8-dihydroguanosine 5'-triphosphate. GTP + S-Adenosyl-L-methionine + Reduced acceptor <=> (8S)-3',8-Cyclo-7,8-dihydroguanosine 5'-triphosphate + 5'-Deoxyadenosine + L-Methionine + Acceptor (R09394, EC 4.1.99.22). Catalysed by GTP 3',8-cyclase / cyclic pyranopterin monophosphate synthase: Mocs1 (118464084).
2. (8S)-3',8-Cyclo-7,8-dihydroguanosine 5'-triphosphate <=> Precursor Z. (8S)-3',8-Cyclo-7,8-dihydroguanosine 5'-triphosphate + H2O <=> Precursor Z + Diphosphate (R11372, EC 4.6.1.17). Catalysed by GTP 3',8-cyclase / cyclic pyranopterin monophosphate synthase: Mocs1.
3. Precursor Z <=> Molybdopterin. Precursor Z + 2 Thiocarboxy-[sulfur-carrier protein] <=> Molybdopterin + 2 Sulfur-carrier protein (R09395, EC 2.8.1.12). Catalysed by molybdopterin synthase catalytic subunit: Mocs2B (118460275).
4. Molybdopterin <=> Adenylated molybdopterin. ATP + Molybdopterin <=> Diphosphate + Adenylated molybdopterin (R09726, EC 2.7.7.75). Catalysed by gephyrin: cin (118459677).
5. Adenylated molybdopterin <=> Molybdoenzyme molybdenum cofactor. Adenylated molybdopterin + Molybdate <=> Molybdoenzyme molybdenum cofactor + AMP + H2O (R09735, EC 2.10.1.1). Catalysed by gephyrin: cin.

Guanine ribonucleotide degradation, GMP => Urate (module M00959, complete in this genome):
1. GMP <=> Guanosine. GMP + H2O <=> Guanosine + Orthophosphate (R01227, EC 3.1.3.5). Catalysed by 5'-nucleotidase: 118462974, Nt5b; 5'-nucleotidase: 118456278.
2. Guanosine <=> Guanine. Guanosine + Orthophosphate <=> Guanine + alpha-D-Ribose 1-phosphate (R02147, EC 2.4.2.1). Catalysed by purine-nucleoside phosphorylase: 118466093.
3. Guanine <=> Xanthine. Guanine + H2O <=> Xanthine + Ammonia (R01676, EC 3.5.4.3). Catalysed by guanine deaminase: DhpD (118462573).
4. Xanthine <=> Urate. Reaction R02103 (ry, 118463932, 118464275, 118464535, 118465599, 118465600, 118465601), as in step 7 of module M00958. Alternatively: Reaction R02107 (ry, 118463932, 118464275, 118464535, 118465599, 118465600, 118465601), as in step 7 of module M00958.

Adenine ribonucleotide biosynthesis, IMP => ADP,ATP (module M00049, complete in this genome):
1. IMP <=> N6-(1,2-Dicarboxyethyl)-AMP. GTP + IMP + L-Aspartate <=> GDP + Orthophosphate + N6-(1,2-Dicarboxyethyl)-AMP (R01135, EC 6.3.4.4). Catalysed by adenylosuccinate synthase: Adss (118457820).
2. N6-(1,2-Dicarboxyethyl)-AMP <=> AMP. N6-(1,2-Dicarboxyethyl)-AMP <=> Fumarate + AMP (R01083, EC 4.3.2.2). Catalysed by adenylosuccinate lyase: Adsl.
3. AMP => ADP. ATP + AMP <=> 2 ADP (R00127, EC 2.7.4.3). Catalysed by adenylate kinase: Ak1 (118456241), Ak2 (118462748); adenylate kinase: Ak6 (118466981). Alternatively: Nucleoside triphosphate + AMP <=> NDP + ADP (R00333, EC 2.7.4.10). Catalysed by nucleoside-triphosphate--adenylate kinase: Ak3 (118459924).
4. ADP <=> ATP. ATP + NDP <=> ADP + Nucleoside triphosphate (R00331, EC 2.7.4.6). Catalysed by nucleoside-diphosphate kinase: 118463467, awd.

Inositol phosphate metabolism, PI=> PIP2 => Ins(1,4,5)P3 => Ins(1,3,4,5)P4 (module M00130, complete in this genome):
1. 1-Phosphatidyl-D-myo-inositol <=> 1-Phosphatidyl-1D-myo-inositol 4-phosphate. ATP + 1-Phosphatidyl-D-myo-inositol <=> ADP + 1-Phosphatidyl-1D-myo-inositol 4-phosphate (R03361, EC 2.7.1.67). Catalysed by phosphatidylinositol 4-kinase A: Pi4KIIIalpha (118464235); phosphatidylinositol 4-kinase B: fwd (118466682).
2. 1-Phosphatidyl-1D-myo-inositol 4-phosphate <=> 1-Phosphatidyl-D-myo-inositol 4,5-bisphosphate. ATP + 1-Phosphatidyl-1D-myo-inositol 4-phosphate <=> ADP + 1-Phosphatidyl-D-myo-inositol 4,5-bisphosphate (R03469, EC 2.7.1.68). Catalysed by 1-phosphatidylinositol-4-phosphate 5-kinase: PIP5K59B (118460966).
3. 1-Phosphatidyl-D-myo-inositol 4,5-bisphosphate <=> D-myo-Inositol 1,4,5-trisphosphate. 1-Phosphatidyl-D-myo-inositol 4,5-bisphosphate + H2O <=> D-myo-Inositol 1,4,5-trisphosphate + 1,2-Diacyl-sn-glycerol (R03435, EC 3.1.4.11). Catalysed by phosphatidylinositol phospholipase C, gamma-1: sl (118466377); phosphatidylinositol phospholipase C, beta: Plc21C (118459520), norpA (118468487); phosphatidylinositol phospholipase C, epsilon: 118460952.
4. D-myo-Inositol 1,4,5-trisphosphate <=> 1D-myo-Inositol 1,3,4,5-tetrakisphosphate. ATP + D-myo-Inositol 1,4,5-trisphosphate <=> ADP + 1D-myo-Inositol 1,3,4,5-tetrakisphosphate (R03433, EC 2.7.1.127). Catalysed by 1D-myo-inositol-triphosphate 3-kinase: IP3K1 (118456209), 118461660.

Glycosaminoglycan biosynthesis, linkage tetrasaccharide (module M00057, complete in this genome):
1. [Protein]-L-serine <=> (Xyl)1 (Ser)1. UDP-D-xylose + [Protein]-L-serine <=> UDP + G00154 (R05925, EC 2.4.2.26). Catalysed by protein xylosyltransferase: oxt (118463216), 118463217.
2. (Xyl)1 (Ser)1 <=> (Gal)1 (Xyl)1 (Ser)1. UDP-D-galactose + G00154 <=> UDP + G00155 (R05926, EC 2.4.1.133). Catalysed by xylosylprotein 4-beta-galactosyltransferase: beta4GalT7 (118456444).
3. (Gal)1 (Xyl)1 (Ser)1 <=> (Gal)2 (Xyl)1 (Ser)1. UDP-D-galactose + G00155 <=> UDP + G00156 (R05927, EC 2.4.1.134). Catalysed by galactosylxylosylprotein 3-beta-galactosyltransferase: beta3GalTII (118460973).
4. (Gal)2 (Xyl)1 (Ser)1 <=> (Gal)2 (GlcA)1 (Xyl)1 (Ser)1. UDP-D-glucuronate + G00156 <=> UDP + G00157 (R05928, EC 2.4.1.135). Catalysed by galactosylgalactosylxylosylprotein 3-beta-glucuronosyltransferase 3: GlcAT-I (118469018).

Glycine cleavage system (module M00621, complete in this genome):
1. Glycine + Lipoylprotein <=> [Protein]-S8-aminomethyldihydrolipoyllysine + CO2 (R03425, EC 1.4.4.2). Catalysed by glycine cleavage system P protein (glycine dehydrogenase): 118459581.
2. [Protein]-S8-aminomethyldihydrolipoyllysine + Tetrahydrofolate <=> Dihydrolipoylprotein + 5,10-Methylenetetrahydrofolate + Ammonia (R04125, EC 2.1.2.10). Catalysed by glycine cleavage system T protein (aminomethyltransferase): 118456611.
3. Dihydrolipoylprotein <=> Lipoylprotein. Dihydrolipoylprotein + NAD+ <=> Lipoylprotein + NADH + H+ (R03815, EC 1.8.1.4). Catalysed by dihydrolipoyl dehydrogenase: 118467027.
4. From the substrate of step 2: Glycine + Tetrahydrofolate <=> Ammonia + 5,10-Methylenetetrahydrofolate. Glycine + Tetrahydrofolate + NAD+ <=> 5,10-Methylenetetrahydrofolate + Ammonia + CO2 + NADH + H+ (R01221, EC 1.4.1.27). Catalysed by glycine cleavage system P protein (glycine dehydrogenase): 118459581; dihydrolipoyl dehydrogenase: 118467027; glycine cleavage system T protein (aminomethyltransferase): 118456611; glycine cleavage system H protein: ppl (118464773).

Galactose degradation, Leloir pathway, galactose => alpha-D-glucose-1P (module M00632, complete in this genome):
1. D-Galactose <=> alpha-D-Galactose (R10619, EC 5.1.3.3). Catalysed by aldose 1-epimerase: 118456848.
2. alpha-D-Galactose <=> alpha-D-Galactose 1-phosphate. ATP + alpha-D-Galactose <=> ADP + alpha-D-Galactose 1-phosphate (R01092, EC 2.7.1.6). Catalysed by galactokinase: 118468453.
3. alpha-D-Galactose 1-phosphate + UDP-glucose <=> UDP-alpha-D-galactose + D-Glucose 1-phosphate. UDP-glucose + alpha-D-Galactose 1-phosphate <=> D-Glucose 1-phosphate + UDP-alpha-D-galactose (R00955, EC 2.7.7.12). Catalysed by UDPglucose--hexose-1-phosphate uridylyltransferase: Galt (118457589).
4. UDP-alpha-D-galactose <=> UDP-glucose. UDP-glucose <=> UDP-alpha-D-galactose (R00291, EC 5.1.3.2). Catalysed by UDP-glucose 4-epimerase: 118456479, Gale (118462686).

Dermatan sulfate degradation (module M00076, complete in this genome):
1. Dermatan sulfate <=> (GalNAc)2 (GlcA)1 (LIdoA)1 (S)3. Reaction R07820. No gene is listed for this step.
2. (GalNAc)2 (GlcA)1 (LIdoA)1 (S)3 <=> (GalNAc)2 (GlcA)1 (LIdoA)1 (S)2. G13041 + H2O <=> G13042 + Sulfate (R07821, EC 3.1.6.13). Catalysed by iduronate 2-sulfatase: Ids (118462604).
3. (GalNAc)2 (GlcA)1 (LIdoA)1 (S)2 <=> (GalNAc)2 (GlcA)1 (S)2. G13042 + H2O <=> G12336 + L-Iduronic acid (R07822, EC 3.2.1.76). Catalysed by L-iduronidase: 118466011.
4. (GalNAc)2 (GlcA)1 (S)2 <=> (GalNAc)2 (GlcA)1 (S)1. G12336 + H2O <=> G13043 + Sulfate (R07823, EC 3.1.6.12). Catalysed by arylsulfatase B: 118463729, 118465394, 118466821.
5. (GalNAc)2 (GlcA)1 (S)1 <=> DWA-2. G13043 + H2O <=> DWA-2 + N-Acetylgalactosamine (R07824, EC 3.2.1.35). Catalysed by hyaluronoglucosaminidase: 118462627.

Fatty acid biosynthesis, initiation (module M00082, complete in this genome):
1. Acetyl-CoA <=> Malonyl-CoA. ATP + Acetyl-CoA + HCO3- <=> ADP + Orthophosphate + Malonyl-CoA (R00742, EC 6.4.1.2). Catalysed by acetyl-CoA carboxylase / biotin carboxylase 1: ACC (118467181).
2. Malonyl-CoA <=> Malonyl-[acyl-carrier protein]. Malonyl-CoA + Acyl-carrier protein <=> CoA + Malonyl-[acyl-carrier protein] (R01626, EC 2.3.1.39, 2.3.1.85). Catalysed by [acyl-carrier-protein] S-malonyltransferase: beg (118467201); fatty acid synthase, animal type: 118457071, 118457072, FASN3, FASN1.
3. From the substrate of step 1: Acetyl-CoA <=> Acetyl-[acyl-carrier protein]. Acetyl-CoA + Acyl-carrier protein <=> CoA + Acetyl-[acyl-carrier protein] (R01624, EC 2.3.1.85). Catalysed by fatty acid synthase, animal type: 118457071, 118457072, FASN3, FASN1.
4. Acetyl-[acyl-carrier protein] + Malonyl-[acyl-carrier protein] <=> Acetoacetyl-[acp]. Reaction R04355 (118457071, 118457072, FASN3, FASN1, 118460093), as in step 1 of module M00083.

Triacylglycerol biosynthesis (module M00089, complete in this genome):
1. sn-Glycerol 3-phosphate <=> 1-Acyl-sn-glycerol 3-phosphate. sn-Glycerol 3-phosphate + Acyl-CoA <=> 1-Acyl-sn-glycerol 3-phosphate + CoA (R00851, EC 2.3.1.15). Catalysed by glycerol-3-phosphate O-acyltransferase 1/2: mino (118460245); glycerol-3-phosphate O-acyltransferase 3/4: Gpat4 (118461257).
2. 1-Acyl-sn-glycerol 3-phosphate <=> Phosphatidate. Phosphatidate + CoA <=> 1-Acyl-sn-glycerol 3-phosphate + Acyl-CoA (R02241, EC 2.3.1.51). Catalysed by lysophosphatidate acyltransferase: Agpat1 (118461045), 118468952; lysophosphatidic acid acyltransferase / lysophosphatidylinositol acyltransferase: 118464489.
3. Phosphatidate <=> 1,2-Diacyl-sn-glycerol. Phosphatidate + H2O <=> 1,2-Diacyl-sn-glycerol + Orthophosphate (R02239, EC 3.1.3.4). Catalysed by phospholipid phosphatase: 118461848, 118462594; phosphatidate phosphatase LPIN: Lpin (118465298).
4. 1,2-Diacyl-sn-glycerol <=> Triacylglycerol. Triacylglycerol + CoA <=> 1,2-Diacyl-sn-glycerol + Acyl-CoA (R02251, EC 2.3.1.20). Catalysed by diacylglycerol O-acyltransferase 1: mdy (118468391).

UDP-GlcNAc biosynthesis, eukaryotes, Fru-6P => UDP-GlcNAc (module M00892, complete in this genome):
1. D-Fructose 6-phosphate <=> D-Glucosamine 6-phosphate. L-Glutamine + D-Fructose 6-phosphate <=> L-Glutamate + D-Glucosamine 6-phosphate (R00768, EC 2.6.1.16). Catalysed by glutamine---fructose-6-phosphate transaminase (isomerizing): 118466952.
2. D-Glucosamine 6-phosphate <=> N-Acetyl-D-glucosamine 6-phosphate. Acetyl-CoA + D-Glucosamine 6-phosphate <=> CoA + N-Acetyl-D-glucosamine 6-phosphate (R02058, EC 2.3.1.4). Catalysed by glucosamine-phosphate N-acetyltransferase: Gnpnat (118468810).
3. N-Acetyl-D-glucosamine 6-phosphate <=> N-Acetyl-alpha-D-glucosamine 1-phosphate (R08193, EC 5.4.2.3). Catalysed by phosphoacetylglucosamine mutase: nst (118463393).
4. N-Acetyl-alpha-D-glucosamine 1-phosphate <=> UDP-N-acetyl-alpha-D-glucosamine. UTP + N-Acetyl-alpha-D-glucosamine 1-phosphate <=> Diphosphate + UDP-N-acetyl-alpha-D-glucosamine (R00416, EC 2.7.7.23). Catalysed by UDP-N-acetylglucosamine/UDP-N-acetylgalactosamine diphosphorylase: mmy (118456894).

Proline metabolism (module M00972, complete in this genome):
1. L-Ornithine <=> L-Glutamate 5-semialdehyde. L-Ornithine + 2-Oxoglutarate <=> L-Glutamate 5-semialdehyde + L-Glutamate (R00667, EC 2.6.1.13). Catalysed by ornithine--oxo-acid transaminase: Oat (118465458).
2. L-Glutamate 5-semialdehyde <=> (S)-1-Pyrroline-5-carboxylate. L-Glutamate 5-semialdehyde <=> (S)-1-Pyrroline-5-carboxylate + H2O (R03314). Non-enzymatic.
3. (S)-1-Pyrroline-5-carboxylate <=> L-Proline. L-Proline + NAD+ <=> (S)-1-Pyrroline-5-carboxylate + NADH + H+ (R01248, EC 1.5.1.2). Catalysed by pyrroline-5-carboxylate reductase: P5cr (118459503), P5cr-2 (118462549). Alternatively: L-Proline + NADP+ <=> (S)-1-Pyrroline-5-carboxylate + NADPH + H+ (R01251, EC 1.5.1.2). Catalysed by pyrroline-5-carboxylate reductase: P5cr, P5cr-2.
4. L-Proline <=> (S)-1-Pyrroline-5-carboxylate. L-Proline + Quinone <=> (S)-1-Pyrroline-5-carboxylate + Hydroquinone (R01253, EC 1.5.5.2). Catalysed by proline dehydrogenase: slgA (118458323).

GPI-anchor remodeling (module M00983, complete in this genome):
1. C22970 <=> C22971. C22970 + H2O <=> C22971 + Hexadecanoic acid (R13398, EC 3.-.-.-). Catalysed by GPI inositol-deacylase: 118466535.
2. C22971 <=> C22963. C22971 + H2O <=> C22963 + Ethanolamine phosphate (R13399, EC 3.1.-.-). Catalysed by ethanolamine phosphate phosphodiesterase: PGAP5 (118460002).
3. C22963 <=> C22964. C22963 + H2O <=> C22964 + Unsaturated fatty acid (R13394, EC 3.1.1.-). Catalysed by post-GPI attachment to proteins factor 3: PGAP3 (118462706).
4. C22964 <=> C22965. C22964 + Stearoyl-CoA <=> C22965 + CoA (R13396, EC 2.3.1.-). Catalysed by post-GPI attachment to proteins factor 2: 118460523, 118463210.

Serine biosynthesis, glycerate-3P => serine (module M00020, complete in this genome):
1. 3-Phospho-D-glycerate <=> 3-Phosphonooxypyruvate. 3-Phospho-D-glycerate + NAD+ <=> 3-Phosphonooxypyruvate + NADH + H+ (R01513, EC 1.1.1.95). Catalysed by D-3-phosphoglycerate dehydrogenase / 2-oxoglutarate reductase: 118460571.
2. 3-Phosphonooxypyruvate <=> O-Phospho-L-serine. O-Phospho-L-serine + 2-Oxoglutarate <=> 3-Phosphonooxypyruvate + L-Glutamate (R04173, EC 2.6.1.52). Catalysed by phosphoserine aminotransferase: 118462078.
3. O-Phospho-L-serine <=> L-Serine. O-Phospho-L-serine + H2O <=> L-Serine + Orthophosphate (R00582, EC 3.1.3.3). Catalysed by phosphoserine phosphatase: aay (118462879).

GABA (gamma-Aminobutyrate) shunt (module M00027, complete in this genome):
1. L-Glutamate <=> 4-Aminobutanoate. L-Glutamate <=> 4-Aminobutanoate + CO2 (R00261, EC 4.1.1.15). Catalysed by glutamate decarboxylase: Gad1 (118462857).
2. 4-Aminobutanoate <=> Succinate semialdehyde. 4-Aminobutanoate + 2-Oxoglutarate <=> Succinate semialdehyde + L-Glutamate (R01648, EC 2.6.1.19). Catalysed by 4-aminobutyrate aminotransferase / (S)-3-amino-2-methylpropionate transaminase: Gabat (118464833).
3. Succinate semialdehyde <=> Succinate. Succinate semialdehyde + NAD+ + H2O <=> Succinate + NADH + H+ (R00713, EC 1.2.1.24). Catalysed by succinate-semialdehyde dehydrogenase: Ssadh (118461637).

C10-C20 isoprenoid biosynthesis, non-plant eukaryotes (module M00367, complete in this genome):
1. Dimethylallyl diphosphate + Isopentenyl diphosphate <=> Geranyl diphosphate. Dimethylallyl diphosphate + Isopentenyl diphosphate <=> Diphosphate + Geranyl diphosphate (R01658, EC 2.5.1.1). Catalysed by farnesyl diphosphate synthase: Fpps (118466987); geranylgeranyl diphosphate synthase, type III: qm (118462863).
2. Geranyl diphosphate + Isopentenyl diphosphate <=> trans,trans-Farnesyl diphosphate. Geranyl diphosphate + Isopentenyl diphosphate <=> Diphosphate + trans,trans-Farnesyl diphosphate (R02003, EC 2.5.1.10). Catalysed by farnesyl diphosphate synthase: Fpps; geranylgeranyl diphosphate synthase, type III: qm.
3. trans,trans-Farnesyl diphosphate + Isopentenyl diphosphate <=> Geranylgeranyl diphosphate. trans,trans-Farnesyl diphosphate + Isopentenyl diphosphate <=> Diphosphate + Geranylgeranyl diphosphate (R02061, EC 2.5.1.29). Catalysed by geranylgeranyl diphosphate synthase, type III: qm.

Methionine degradation (module M00035, complete in this genome):
1. L-Methionine <=> S-Adenosyl-L-methionine. Orthophosphate + Diphosphate + S-Adenosyl-L-methionine <=> ATP + L-Methionine + H2O (R00177, EC 2.5.1.6). Catalysed by S-adenosylmethionine synthetase: Sam-S (118468326).
2. S-Adenosyl-L-methionine <=> S-Adenosyl-L-homocysteine. Reaction R04858. No gene is listed for this step.
3. S-Adenosyl-L-homocysteine <=> L-Homocysteine. S-Adenosyl-L-homocysteine + H2O <=> Adenosine + L-Homocysteine (R00192, EC 3.13.2.1). Catalysed by adenosylhomocysteinase: 118456333, 118461127, 118465052.
4. L-Serine + L-Homocysteine <=> L-Cystathionine. L-Serine + L-Homocysteine <=> L-Cystathionine + H2O (R01290, EC 4.2.1.22). Catalysed by cystathionine beta-synthase: 118458712.

Glycosaminoglycan biosynthesis, chondroitin sulfate backbone (module M00058, complete in this genome):
1. (Gal)2 (GlcA)1 (Xyl)1 (Ser)1 <=> (Gal)2 (GalNAc)1 (GlcA)1 (Xyl)1 (Ser)1. UDP-N-acetyl-D-galactosamine + G00157 <=> UDP + G00158 (R05929, EC 2.4.1.174). Catalysed by chondroitin sulfate N-acetylgalactosaminyltransferase 1/2: Csgalnact (118465303).
2. (Gal)2 (GalNAc)1 (GlcA)1 (Xyl)1 (Ser)1 <=> (Gal)2 (GalNAc)1 (GlcA)2 (Xyl)1 (Ser)1. UDP-D-glucuronate + G00158 <=> UDP + G00159 (R05931, EC 2.4.1.226). Catalysed by chondroitin polymerizing factor: Chpf (118459598); chondroitin sulfate synthase: Chsy (118459263).
3. (Gal)2 (GalNAc)1 (GlcA)2 (Xyl)1 (Ser)1 <=> (Gal)2 (GalNAc)2 (GlcA)2 (Xyl)1 (Ser)1. UDP-N-acetyl-D-galactosamine + G00159 <=> UDP + G00160 (R05932, EC 2.4.1.175). Catalysed by chondroitin polymerizing factor: Chpf; chondroitin sulfate synthase: Chsy.

Glycosaminoglycan biosynthesis, heparan sulfate backbone (module M00059, complete in this genome):
1. (Gal)2 (GlcA)1 (Xyl)1 (Ser)1 <=> (Gal)2 (GlcA)1 (GlcNAc)1 (Xyl)1 (Ser)1. UDP-N-acetyl-D-glucosamine + G00157 <=> UDP + G00162 (R05930, EC 2.4.1.223). Catalysed by alpha-1,4-N-acetylglucosaminyltransferase EXTL3: botv (118456637).
2. (Gal)2 (GlcA)1 (GlcNAc)1 (Xyl)1 (Ser)1 <=> (Gal)2 (GlcA)2 (GlcNAc)1 (Xyl)1 (Ser)1. UDP-D-glucuronate + G00162 <=> UDP + G00163 (R05935, EC 2.4.1.225). Catalysed by glucuronyl/N-acetylglucosaminyl transferase EXT1: ttv (118467462); glucuronyl/N-acetylglucosaminyl transferase EXT2: sotv (118459545).
3. (Gal)2 (GlcA)2 (GlcNAc)1 (Xyl)1 (Ser)1 <=> (Gal)2 (GlcA)2 (GlcNAc)2 (Xyl)1 (Ser)1. UDP-N-acetyl-D-glucosamine + G00163 <=> UDP + G00164 (R05936, EC 2.4.1.224). Catalysed by alpha-1,4-N-acetylglucosaminyltransferase EXTL3: botv.

Proline biosynthesis, glutamate => proline (module M00015, complete in this genome):
1. L-Glutamate <=> L-Glutamyl 5-phosphate. ATP + L-Glutamate <=> ADP + L-Glutamyl 5-phosphate (R00239, EC 2.7.2.11). Catalysed by delta-1-pyrroline-5-carboxylate synthetase: P5CS (118461280).
2. L-Glutamyl 5-phosphate <=> L-Glutamate 5-semialdehyde. L-Glutamate 5-semialdehyde + Orthophosphate + NADP+ <=> L-Glutamyl 5-phosphate + NADPH + H+ (R03313, EC 1.2.1.41). Catalysed by delta-1-pyrroline-5-carboxylate synthetase: P5CS.
3. L-Glutamate 5-semialdehyde <=> (S)-1-Pyrroline-5-carboxylate. L-Glutamate 5-semialdehyde <=> (S)-1-Pyrroline-5-carboxylate + H2O (R03314). Non-enzymatic.
4. (S)-1-Pyrroline-5-carboxylate <=> L-Proline. Reaction R01251 (P5cr, P5cr-2), as in step 3 of module M00972.

Acylglycerol degradation (module M00098, complete in this genome):
1. Triacylglycerol <=> 1,2-Diacyl-sn-glycerol. Triacylglycerol + H2O <=> 1,2-Diacyl-sn-glycerol + Fatty acid (R02250, EC 3.1.1.3). Catalysed by pancreatic triacylglycerol lipase: 118462956; gastric triacylglycerol lipase: 118459572, 118464510.
2. 1,2-Diacyl-sn-glycerol <=> 1-Acylglycerol. 1,2-Diacyl-sn-glycerol + H2O <=> 1-Acylglycerol + Fatty acid (R02687, EC 3.1.1.3). Catalysed by pancreatic triacylglycerol lipase: 118462956; gastric triacylglycerol lipase: 118459572, 118464510.
3. 1-Acylglycerol <=> Glycerol. 1-Acylglycerol + H2O <=> Glycerol + Fatty acid (R01351, EC 3.1.1.23). Catalysed by abhydrolase domain-containing protein 16A: 118467071.

UDP-Glc biosynthesis, Glc => UDP-Glc (module M00549, complete in this genome):
1. alpha-D-Glucose <=> alpha-D-Glucose 6-phosphate. Reaction R01786 (Hex-A), as in step 1 of module M00001.
2. alpha-D-Glucose 6-phosphate <=> D-Glucose 1-phosphate. D-Glucose 1-phosphate <=> alpha-D-Glucose 6-phosphate (R00959, EC 5.4.2.2). Catalysed by phosphoglucomutase: Pgm2a (118458368), Pgm1 (118467080).
3. D-Glucose 1-phosphate <=> UDP-glucose. UTP + D-Glucose 1-phosphate <=> Diphosphate + UDP-glucose (R00289, EC 2.7.7.9). Catalysed by UTP--glucose-1-phosphate uridylyltransferase: UGP (118458914).

Phosphatidylethanolamine (PE) biosynthesis, ethanolamine => PE (module M00092, complete in this genome):
1. Ethanolamine <=> Ethanolamine phosphate. ATP + Ethanolamine <=> ADP + Ethanolamine phosphate (R01468, EC 2.7.1.82). Catalysed by ethanolamine kinase: eas (118466050).
2. Ethanolamine phosphate <=> CDP-ethanolamine. CTP + Ethanolamine phosphate <=> Diphosphate + CDP-ethanolamine (R02038, EC 2.7.7.14). Catalysed by ethanolamine-phosphate cytidylyltransferase: Pect (118459663).
3. CDP-ethanolamine <=> Phosphatidylethanolamine. CDP-ethanolamine + 1,2-Diacyl-sn-glycerol <=> CMP + Phosphatidylethanolamine (R02057, EC 2.7.8.1). Catalysed by ethanolaminephosphotransferase: 118456839, 118459296; choline/ethanolamine phosphotransferase: bbc (118466099).

Lipoic acid biosynthesis, animals and bacteria, octanoyl-ACP => dihydrolipoyl-H => dihydrolipoyl-E2 (module M00883, complete in this genome):
1. Octanoyl-[acp] <=> [Glycine cleavage system H]-N6-octanoyl-L-lysine. Octanoyl-[acp] + Glycine cleavage system H <=> [Glycine cleavage system H]-N6-octanoyl-L-lysine + Acyl-carrier protein (R12428, EC 2.3.1.181). Catalysed by lipoyl(octanoyl) transferase 2: Lipt2 (118468716).
2. [Glycine cleavage system H]-N6-octanoyl-L-lysine <=> Dihydrolipoylprotein. [Glycine cleavage system H]-N6-octanoyl-L-lysine + [Fe-S] cluster scaffold protein carrying a [4Fe-4S]2+ cluster + 2 S-Adenosyl-L-methionine + 2 Reduced [2Fe-2S] ferredoxin + 8 H+ <=> Dihydrolipoylprotein + [Fe-S] cluster scaffold protein + 2 Hydrogen sulfide + 4 Fe2+ + 2 L-Methionine + 2 5'-Deoxyadenosine + 2 Oxidized [2Fe-2S] ferredoxin (R12424, EC 2.8.1.8). Catalysed by lipoyl synthase: Las (118467421).
3. Dihydrolipoylprotein <=> Enzyme N6-(dihydrolipoyl)lysine. Dihydrolipoylprotein + Lipoyl-carrier protein E2 <=> Glycine cleavage system H + Enzyme N6-(dihydrolipoyl)lysine (R12432, EC 2.3.1.204). Catalysed by lipoyltransferase 1: Lipt1 (118465024).

Molting hormone biosynthesis, insects, 2,22,25-trideoxyecdysone => ecdysone => 20-hydroxyecdysone (module M01013, complete in this genome):
1. 2,22,25-Trideoxyecdysone <=> 2,22-Dideoxyecdysone (R08133, EC 1.14.-.-). Catalysed by ecdysteroid 25-hydroxylase: phtm (118461005).
2. 2,22-Dideoxyecdysone <=> 2-Deoxyecdysone. 2,22-Dideoxyecdysone + Oxygen + 2 Reduced adrenal ferredoxin + 2 H+ <=> 2-Deoxyecdysone + 2 Oxidized adrenal ferredoxin + H2O (R08134, EC 1.14.15.44). Catalysed by 3-dehydro-2,22-dideoxyecdysone 22-hydroxylase: dib (118463165).
3. 2-Deoxyecdysone <=> Ecdysone (R08135, EC 1.14.-.-). Catalysed by ecdysteroid 2-hydroxylase: sad (118465412).
4. Ecdysone <=> 20-Hydroxyecdysone. Ecdysone + Reduced acceptor + Oxygen <=> 20-Hydroxyecdysone + Acceptor + H2O (R02374, EC 1.14.99.22). Catalysed by ecdysone 20-monooxygenase: shd (118461982).

GDP-Man biosynthesis, Man => GDP-Man (module M01015, complete in this genome):
1. D-Mannose <=> D-Mannose 6-phosphate. ATP + D-Mannose <=> ADP + D-Mannose 6-phosphate (R01326, EC 2.7.1.1). Catalysed by hexokinase: Hex-A.
2. D-Mannose 6-phosphate <=> D-Mannose 1-phosphate (R01818, EC 5.4.2.8). Catalysed by phosphomannomutase: Pmm2 (118466954).
3. D-Mannose 1-phosphate <=> GDP-mannose. GTP + D-Mannose 1-phosphate <=> Diphosphate + GDP-mannose (R00885, EC 2.7.7.13). Catalysed by mannose-1-phosphate guanylyltransferase: Gmppb (118459857), Gmppa (118465374).

Polyamine biosynthesis, arginine => ornithine => putrescine (module M00134, complete in this genome):
1. L-Arginine <=> L-Ornithine. L-Arginine + H2O <=> L-Ornithine + Urea (R00551, EC 3.5.3.1). Catalysed by arginase: arg (118458945).
